3-hydroxypropanoate/4-hydroxybutanate cycle in an organism or community that the file does not name
Subsystem of output_orthofinder_from_ec042 (PaulineGHG/aucomana), a genome-scale metabolic model of an organism or community that the file does not name. It holds 7 reactions and 11 genes.

1. acetyl-CoA acetyltransferase (ACETYL-COA-ACETYLTRANSFER-RXN)
   2 acetyl-CoA ⇌ CoA + acetoacetyl-CoA  (cytosol)
   Genes: (ECIAI1_4038) or (ECIAI1_2419)

2. fatty acid oxidation complex alpha subunit [includes: enoyl-CoA hydratase; 3-hydroxyacyl-CoA dehydrogenase; 3-hydroxybutyryl-CoA epimerase] (RXN-11662)
   (S)-3-hydroxybutanoyl-CoA + NAD+ ⇌ acetoacetyl-CoA + NADH + H+  (cytosol)
   Genes: (ECIAI1_2418) or (ECIAI1_4039)

3. methylmalonyl-CoA mutase (METHYLMALONYL-COA-MUT-RXN)
   (R)-methylmalonyl-CoA ⇌ succinyl-CoA  (cytosol)
   Genes: ECIAI1_3037

4. (S)-3-hydroxybutanoyl-CoA dehydrogenase (RXN-11667)
   (S)-3-hydroxybutanoyl-CoA ⇌ H2O + crotonyl-CoA  (cytosol)
   Genes: ECIAI1_2418

5. carbonic anhydrase (RXN0-5224)
   hydrogencarbonate + H+ ⇌ CO2 + H2O  (cytosol)
   Genes: (ECIAI1_0341) or (ECIAI1_0124)

6. biotin carboxylase (acetyl-CoA carboxylase subunit A) (BIOTIN-CARBOXYL-RXN)
   a [biotin carboxyl-carrier-protein dimer]-N6-biotinyl-L-lysine + hydrogencarbonate + ATP → phosphate + a [carboxyl-carrier protein dimer]-N6-carboxybiotinyl-L-lysine + ADP + H+  (cytosol)
   Genes: ECIAI1_3399

7. acetyl-coenzyme A carboxylase carboxyl transferase beta subunit (RXN0-5055)
   acetyl-CoA + a [carboxyl-carrier protein dimer]-N6-carboxybiotinyl-L-lysine → malonyl-CoA + a [biotin carboxyl-carrier-protein dimer]-N6-biotinyl-L-lysine  (cytosol)
   Genes: (ECIAI1_0185) or (ECIAI1_2396) or (ECIAI1_2393) or (ECIAI1_3399)